The Consensus Genome-Scale Metabolic Model of Yeast (hongzhonglu/digital_cell_course): Sphingoglycolipid metabolism
Organism: Saccharomyces cerevisiae S288C
11 reactions and 4 genes.

reaction | equation | compartment | EC | gene rule | PMID
MIPC synthase | GDP-alpha-D-mannose + inositol-P-ceramide A (C24) -> GDP + H+ + mannosylinositol phosphorylceramide A (C24) | Golgi | 2.-.-.-, 2.4.-.- | (CSG2 and CSH1) or (CSG2 and SUR1) | 12954640, 18296751
MIPC synthase | GDP-alpha-D-mannose + inositol-P-ceramide A (C26) -> GDP + H+ + mannosylinositol phosphorylceramide A (C26) | Golgi | 2.-.-.-, 2.4.-.- | (CSG2 and CSH1) or (CSG2 and SUR1) | 12954640, 18296751
inositolphosphotransferase (PI (1-18:1, 2-16:1) MIPC-A (C26)) | mannosylinositol phosphorylceramide A (C26) [Golgi] + 1-phosphatidyl-1D-myo-inositol (1-18:1, 2-16:1) [Golgi membrane] -> inositol phosphomannosylinositol phosphoceramide A (C26) [Golgi] + diglyceride (1-18:1, 2-16:1) [Golgi membrane] | several | 2.-.-.- | IPT1 | 18296751, 9368028
MIPC synthase | GDP-alpha-D-mannose + inositol-P-ceramide B' (C24) -> GDP + H+ + mannosylinositol phosphorylceramide B' (C24) | Golgi | 2.-.-.-, 2.4.-.- | (CSG2 and CSH1) or (CSG2 and SUR1) | 12954640, 18296751
MIPC synthase | GDP-alpha-D-mannose + inositol-P-ceramide B' (C26) -> GDP + H+ + mannosylinositol phosphorylceramide B' (C26) | Golgi | 2.-.-.-, 2.4.-.- | (CSG2 and CSH1) or (CSG2 and SUR1) | 12954640, 18296751
MIPC synthase | GDP-alpha-D-mannose + inositol-P-ceramide B (C24) -> GDP + H+ + mannosylinositol phosphorylceramide B (C24) | Golgi | 2.-.-.-, 2.4.-.- | (CSG2 and CSH1) or (CSG2 and SUR1) | 12954640, 18296751
MIPC synthase | GDP-alpha-D-mannose + inositol-P-ceramide B (C26) -> GDP + H+ + mannosylinositol phosphorylceramide B (C26) | Golgi | 2.-.-.-, 2.4.-.- | (CSG2 and CSH1) or (CSG2 and SUR1) | 12954640, 18296751
MIPC synthase | GDP-alpha-D-mannose + inositol-P-ceramide C (C24) -> GDP + H+ + mannosylinositol phosphorylceramide C (C24) | Golgi | 2.-.-.-, 2.4.-.- | (CSG2 and CSH1) or (CSG2 and SUR1) | 12954640, 18296751
MIPC synthase | GDP-alpha-D-mannose + inositol-P-ceramide C (C26) -> GDP + H+ + mannosylinositol phosphorylceramide C (C26) | Golgi | 2.-.-.-, 2.4.-.- | (CSG2 and CSH1) or (CSG2 and SUR1) | 12954640, 18296751
MIPC synthase | GDP-alpha-D-mannose + inositol-P-ceramide D (C24) -> GDP + H+ + mannosylinositol phosphorylceramide D (C24) | Golgi | 2.-.-.-, 2.4.-.- | (CSG2 and CSH1) or (CSG2 and SUR1) | 12954640, 18296751
MIPC synthase | GDP-alpha-D-mannose + inositol-P-ceramide D (C26) -> GDP + H+ + mannosylinositol phosphorylceramide D (C26) | Golgi | 2.-.-.-, 2.4.-.- | (CSG2 and CSH1) or (CSG2 and SUR1) | 12954640, 18296751